One subsystem of SRR9222274.asm1 (Gibbons-Lab/2021_microbiome_course_data), a genome-scale metabolic model of an organism or community that the file does not name: 5 reactions and 4 genes.
The model file names no subsystems; reactions are grouped by the subsystem or pathway that their identifiers have in BiGG, VMH, KEGG or MetaCyc, so a group may be only a fragment of its pathway.

reaction | equation | compartment | EC | gene rule | PMID
3  nucleotidase  guanosine 3  phosphate | Guanosine 3 phosphate + H2O <-> Guanosine + Phosphate | cytosol | 3.1.3.6 | k141_156_96 | -
Deoxycytidine kinase | ATP + Deoxycytidine -> ADP + DCMP + H+ | cytosol | 2.7.1.145, 2.7.1.213, 2.7.1.74 | k141_196_3 | -
Phosphoribosylformylglycinamidine synthase | ATP + N2-Formyl-N1-(5-phospho-D-ribosyl)glycinamide + L-Glutamine + H2O -> ADP + 2-(Formamido)-N1-(5-phospho-D-ribosyl)acetamidine + L-Glutamate + 2 H+ + Phosphate | cytosol | 6.3.5.3 | k141_46_25 | -
Phosphoribosylaminoimidazole synthetase | ATP + 2-(Formamido)-N1-(5-phospho-D-ribosyl)acetamidine -> ADP + 5-amino-1-(5-phospho-D-ribosyl)imidazole + H+ + Phosphate | cytosol | 6.3.3.1 | k141_46_30 | -
Uricase | 2 H2O + O2 + Urate -> Allantoin + CO2 + Hydrogen peroxide | cytosol | 1.7.3.3 | - | -

Subsystem: Nucleotides and nucleic acids